One subsystem of Lactobacillus plantarum strain DSM 13273 (Tjmoutinho/Lactobacillus), a genome-scale metabolic model of Lactiplantibacillus plantarum: 11 reactions and 7 genes.
The model file names no subsystems; reactions are grouped by the subsystem or pathway that their identifiers have in BiGG, VMH, KEGG or MetaCyc, so a group may be only a fragment of its pathway.

reaction | equation | compartment | EC | gene rule | PMID
5-methyltetrahydrofolate:NADP+ oxidoreductase | NADP + 5-Methyltetrahydrofolate ⇌ NADPH + H+ + 5-10-Methylenetetrahydrofolate | cytosol | 1.5.1.20 | 1590_._166_._peg_._501 | -
5,10-methylenetetrahydrofolate:NADP+ oxidoreductase | NADP + 5-10-Methylenetetrahydrofolate ⇌ NADPH + 5-10-Methenyltetrahydrofolate | cytosol | 1.5.1.5 | 1590_._166_._peg_._3023 and 1590_._166_._peg_._3023 | -
5,10-Methenyltetrahydrofolate 5-hydrolase(decyclizing) | H2O + 5-10-Methenyltetrahydrofolate ⇌ H+ + 10-Formyltetrahydrofolate | cytosol | 3.5.4.9 | 1590_._166_._peg_._3185 or (1590_._166_._peg_._3023 and 1590_._166_._peg_._3023) | -
Formate:tetrahydrofolate ligase (ADP-forming) | ATP + Formate + Tetrahydrofolate ⇌ ADP + Phosphate + 10-Formyltetrahydrofolate | cytosol | 6.3.4.3 | 1590_._166_._peg_._3185 | -
rxn03005 | 2 H+ + Tetrahydrofolate + N-Formyl-GAR ⇌ H2O + 5-10-Methenyltetrahydrofolate + GAR | cytosol | 2.1.2.2 | 1590_._166_._peg_._2503 | -
S-Aminomethyldihydrolipoylprotein:(6S)-tetrahydrofolate aminomethyltransferase (ammonia-forming) | H2O + 5-10-Methenyltetrahydrofolate ⇌ H+ + 5-Formyltetrahydrofolate | cytosol | 2.1.2.10 | 1590_._166_._peg_._2503 | -
5-Formyltetrahydrofolate:L-glutamate N-formiminotransferase | L-Glutamate + 5-Formyltetrahydrofolate ⇌ H+ + Tetrahydrofolate + N-Formyl-L-glutamate | cytosol | 2.1.2.5 | 1590_._166_._peg_._3039 | -
5,6,7,8-Tetrahydrofolate:NADP+ oxidoreductase | NADP + Tetrahydrofolate ⇌ NADPH + H+ + Dihydrofolate | cytosol | 1.5.1.3 | 1590_._166_._peg_._1815 | -
Dihydrofolate:NADP+ oxidoreductase | NADP + Dihydrofolate ⇌ NADPH + H+ + Folate | cytosol | 1.5.1.3 | 1590_._166_._peg_._1815 | -
5-Formyltetrahydrofolate cyclo-ligase (ADP-forming) | ATP + 5-Formyltetrahydrofolate → ADP + Phosphate + 5-10-Methenyltetrahydrofolate | cytosol | 6.3.3.2 | 1590_._166_._peg_._358 | -
5-methyltetrahydrofolate:NAD+ oxidoreductase | NAD + 5-Methyltetrahydrofolate ⇌ NADH + H+ + 5-10-Methylenetetrahydrofolate | cytosol | 1.5.1.20 | 1590_._166_._peg_._501 | -

Genes: 1590_._166_._peg_._501, 1590_._166_._peg_._3023, 1590_._166_._peg_._3039, 1590_._166_._peg_._3185, 1590_._166_._peg_._358, 1590_._166_._peg_._2503, 1590_._166_._peg_._1815

Subsystem: One carbon pool by folate